# Cardiolipin Biosynthesis CL(i-12:0/a-13:0/i-15:0/i-14:0) (SMP0049615, PW050523)

Organism: Homo sapiens
Category: Disease

## Description
Cardiolipin (CL) is an important component of the inner mitochondrial membrane where it constitutes about 20% of the total lipid composition. It is essential for the optimal function of numerous enzymes that are involved in mitochondrial energy metabolism. (Wikipedia) Cardiolipin biosynthesis occurs mainly in the mitochondria, but there also exists an alternative synthesis route for CDP-diacylglycerol that takes place in the endoplasmic reticulum. This second route may supplement this pathway. All membrane-localized enzymes are coloured dark green in the image. First, dihydroxyacetone phosphate (or glycerone phosphate) from glycolysis is used by the cytosolic enzyme glycerol-3-phosphate dehydrogenase [NAD(+)] to synthesize sn-glycerol 3-phosphate. Second, the mitochondrial outer membrane enzyme glycerol-3-phosphate acyltransferase esterifies an acyl-group to the sn-1 position of sn-glycerol 3-phosphate to form 1-acyl-sn-glycerol 3-phosphate (lysophosphatidic acid or LPA). Third, the enzyme 1-acyl-sn-glycerol-3-phosphate acyltransferase converts LPA into phosphatidic acid (PA or 1,2-diacyl-sn-glycerol 3-phosphate) by esterifying an acyl-group to the sn-2 position of the glycerol backbone. PA is then transferred to the inner mitochondrial membrane to continue cardiolipin synthesis. Fourth, magnesium-dependent phosphatidate cytidylyltransferase catalyzes the conversion of PA into CDP-diacylglycerol. Fifth, CDP-diacylglycerol--glycerol-3-phosphate 3-phosphatidyltransferase synthesizes phosphatidylglycerophosphate (PGP). Sixth, phosphatidylglycerophosphatase and protein-tyrosine phosphatase dephosphorylates PGP to form phosphatidylglycerol (PG). Last, cardiolipin synthase catalyzes the synthesis of cardiolipin by transferring a phosphatidyl group from a second CDP-diacylglycerol to PG. It requires a divalent metal cation cofactor. Newly synthesized cardiolipins undergo remodeling, a process carried out by the enzyme tafazzin. A mutated tafazzin gene disrupts this post-synthetic remodeling and causes Barth syndrome (BTHS), an X-linked human disease (PMID: 16973164). BTHS patients seem to lack acyl specificity and consequently, many potential cardiolipin species can exist (PMID: 16226238).

## Proteins
Phosphatidate cytidylyltransferase 2 (CDS2, O95674); Cardiolipin synthase (CRLS1, Q9UJA2); CDP-diacylglycerol--glycerol-3-phosphate 3-phosphatidyltransferase, mitochondrial (PGS1, Q32NB8); Glycerol-3-phosphate acyltransferase 1, mitochondrial (GPAM, Q9HCL2); Glycerol-3-phosphate dehydrogenase [NAD(+)], cytoplasmic (GPD1, P21695); Phosphatidylglycerophosphatase and protein-tyrosine phosphatase 1 (PTPMT1, Q8WUK0); 1-acyl-sn-glycerol-3-phosphate acyltransferase epsilon (AGPAT5, Q9NUQ2)

## Metabolites
Anteisotridecanoyl-CoA; CDP-DG(i-12:0/a-13:0); CDP-DG(i-15:0/i-14:0); CL(i-12:0/a-13:0/i-15:0/i-14:0); Coenzyme A; Cytidine monophosphate; Cytidine triphosphate; Dihydroxyacetone phosphate; Glycerol 3-phosphate; Hydrogen Ion; Isododecanoyl-CoA; LPA(i-12:0/0:0); NAD; NADH; PA(i-12:0/a-13:0); PG(i-12:0/a-13:0); PGP(i-12:0/a-13:0); Phosphate; Pyrophosphate; Water

## Steps
1. NADH + Dihydroxyacetone phosphate + Hydrogen Ion => NAD + Glycerol 3-phosphate; catalyst: Glycerol-3-phosphate dehydrogenase [NAD(+)], cytoplasmic (GPD1)
2. Isododecanoyl-CoA + Glycerol 3-phosphate => Coenzyme A + LPA(i-12:0/0:0); catalyst: Glycerol-3-phosphate acyltransferase 1, mitochondrial (GPAM)
3. LPA(i-12:0/0:0) + Anteisotridecanoyl-CoA => Coenzyme A + PA(i-12:0/a-13:0); catalyst: 1-acyl-sn-glycerol-3-phosphate acyltransferase epsilon (AGPAT5)
4. Cytidine triphosphate + PA(i-12:0/a-13:0) => CDP-DG(i-12:0/a-13:0) + Pyrophosphate; catalyst: Phosphatidate cytidylyltransferase 2 (CDS2); EC 2.7.7.41
5. CDP-DG(i-12:0/a-13:0) + Glycerol 3-phosphate => Cytidine monophosphate + PGP(i-12:0/a-13:0); catalyst: CDP-diacylglycerol--glycerol-3-phosphate 3-phosphatidyltransferase, mitochondrial (PGS1); EC 2.7.8.5
6. Water + PGP(i-12:0/a-13:0) => PG(i-12:0/a-13:0) + Phosphate; catalyst: Phosphatidylglycerophosphatase and protein-tyrosine phosphatase 1 (PTPMT1)
7. CDP-DG(i-15:0/i-14:0) + PG(i-12:0/a-13:0) => Cytidine monophosphate + CL(i-12:0/a-13:0/i-15:0/i-14:0); catalyst: Cardiolipin synthase (CRLS1)

## Linked pathways
Glycolysis via Dihydroxyacetone phosphate

## References
PMID 16678169, PMID 21173190, PMID 22409430, PMID 18238778, PMID 16460752, PMID 24549054, PMID 7772607, PMID 14702039, PMID 17974005